results_no_weight_file (opencobra/cobratoolbox): beta-alanine biosynthesis II
Organism: Escherichia coli str. K-12 substr. MG1655
3 reactions.
The model file names no subsystems; reactions are grouped by the subsystem or pathway that their identifiers have in BiGG, VMH, KEGG or MetaCyc, so a group may be only a fragment of its pathway.

1. Propanoate:CoA ligase (AMP-forming)
   ATP C10H12N5O13P3 + CoA + ppa <=> AMP C10H12N5O7P + Propanoyl-CoA + Diphosphate  (cytosol)

2. Propanoate:CoA ligase (AMP-forming)
   ppa + ATP C10H12N5O13P3 + CoA <=> AMP C10H12N5O7P + Diphosphate + Propanoyl-CoA  (extracellular space)

3. Propanoate:CoA ligase (AMP-forming)
   ppa + ATP C10H12N5O13P3 + CoA <=> AMP C10H12N5O7P + Diphosphate + Propanoyl-CoA  (periplasm)